1080_or_mb1_mdr_rdr_dp_mb2_lib_bz_fix (JorgeAEP/JorgeEspejel_MasterThesis): Transport, Outer Membrane
Organism: an organism or community that the file does not name
48 reactions and 11 genes.
The model file names no subsystems; reactions are grouped by the subsystem or pathway that their identifiers have in BiGG, VMH, KEGG or MetaCyc, so a group may be only a fragment of its pathway.

- 2,5-diketo-D-gluconate [extracellular space] <=> 2,5-diketo-D-gluconate [periplasm]. 2 5 diketo D gluconate transport via diffusion  extracellular to periplasm, no gene assigned.
- 3,4-Dihydroxy-trans-cinnamate [extracellular space] <=> 3,4-Dihydroxy-trans-cinnamate [periplasm]. DHCINM transport via diffusion  extracellular to periplasm, no gene assigned.
- 3-Methylbutanoic acid [extracellular space] <=> 3-Methylbutanoic acid [periplasm]. 3-methylbutanoic acid transport via diffusion (extracellular to periplasm), encoded by NOCFIE_00509 or NOCFIE_01185.
- 4-Hydroxybenzoate [extracellular space] <=> 4-Hydroxybenzoate [periplasm]. 4-Hydroxybenzoate transport (extracellular), encoded by NOCFIE_00509 or NOCFIE_01185.
- Adenosine [extracellular space] <=> Adenosine [periplasm]. Adenosine transport via diffusion (extracellular to periplasm), no gene assigned.
- L alaninylhistidine [extracellular space] <=> L alaninylhistidine [periplasm]. L Alaninylhistidine transport via diffusion  extracellular to periplasm, no gene assigned.
- L alaninylleucine [extracellular space] <=> L alaninylleucine [periplasm]. L Alaninylleucine transport via diffusion  extracellular to periplasm, no gene assigned.
- L alaninylthreonine [extracellular space] <=> L alaninylthreonine [periplasm]. L Alaninylthreonine transport via diffusion  extracellular to periplasm, no gene assigned.
- L alaninyltryptophan [extracellular space] <=> L alaninyltryptophan [periplasm]. L Alaninyltryptophan transport via diffusion  extracellular to periplasm, no gene assigned.
- Benzyl alcohol [periplasm] <=> Benzyl alcohol [extracellular space]. Benzyl alcohol transport via diffusion (extraorganism to periplasm), encoded by NOCFIE_00509 or NOCFIE_01185.
- L-Carnosine [extracellular space] <=> L-Carnosine [periplasm]. L Carnosine transport via diffusion  extracellular to periplasm, no gene assigned.
- Carbon monoxide [extracellular space] <=> Carbon monoxide [periplasm]. Co transport via diffusion (extracellular to periplasm), spontaneous (no gene).
- Creatine cytosol [extracellular space] <=> Creatine cytosol [periplasm]. Creatine transport via diffusion  extracellular to periplasm, no gene assigned.
- Copper [extracellular space] + H+ [periplasm] => Copper [periplasm] + H+ [cytosol]. Cupper transport via ton system  extracellular, encoded by NOCFIE_03274 and NOCFIE_03275 and NOCFIE_03276.
- D-Lysine [extracellular space] <=> D-Lysine [periplasm]. D lysine transport via diffusion  extracellular to periplasm, no gene assigned.
- Dimethyl sulfone [extracellular space] <=> Dimethyl sulfone [periplasm]. Dimethyl sulfone transport via diffusion  extracellular to periplasm, no gene assigned.
- Fe(III)dicitrate [extracellular space] + H+ [periplasm] => Fe(III)dicitrate [periplasm] + H+ [cytosol]. Ferric-dicitrate transport via ton system (extracellular), encoded by (NOCFIE_02522 and NOCFIE_02523) or (NOCFIE_02522 and NOCFIE_03275) or (NOCFIE_02522 and NOCFIE_03171 and NOCFIE_03275) or (NOCFIE_03274 and NOCFIE_03275 and NOCFIE_03276).
- Fe-enterobactin [extracellular space] + H+ [periplasm] => Fe-enterobactin [periplasm] + H+ [cytosol]. Fe-enterobactin transport via ton system (extracellular), encoded by (NOCFIE_02522 and NOCFIE_02523) or (NOCFIE_02522 and NOCFIE_03275) or (NOCFIE_03274 and NOCFIE_03275 and NOCFIE_03276).
- Ferulate [extracellular space] <=> Ferulate [periplasm]. Ferulate transport via diffusion  extracellular to periplasm, no gene assigned.
- L glycinylglutamine [extracellular space] <=> L glycinylglutamine [periplasm]. L Glycinylglutamine transport via diffusion  extracellular to periplasm, no gene assigned.
- L glycinylglutamate [extracellular space] <=> L glycinylglutamate [periplasm]. L Histidinylglycine transport via diffusion  extracellular to periplasm, no gene assigned.
- Glycylglycine [extracellular space] <=> Glycylglycine [periplasm]. L Glycinylglycine transport via diffusion  extracellular to periplasm, no gene assigned.
- L Glycinylmethionine [extracellular space] <=> L Glycinylmethionine [periplasm]. L Glycinylmethionine transport via diffusion  extracellular to periplasm, no gene assigned.
- Glycylphenylalanine [extracellular space] <=> Glycylphenylalanine [periplasm]. L GlyPhe transport via diffusion  extracellular to periplasm, no gene assigned.
- L glycinylserine [extracellular space] <=> L glycinylserine [periplasm]. L Glycinylserine transport via diffusion  extracellular to periplasm, no gene assigned.
- Guanine [extracellular space] <=> Guanine [periplasm]. Guanine transport via diffusion (extracellular to periplasm), encoded by NOCFIE_00509 or NOCFIE_01185.
- L histidinylglycine [extracellular space] <=> L histidinylglycine [periplasm]. L Histidinylglycine transport via diffusion  extracellular to periplasm, no gene assigned.
- L histidinylhistidine [extracellular space] <=> L histidinylhistidine [periplasm]. L Histidinylhistidine transport via diffusion  extracellular to periplasm, no gene assigned.
- Isobutyrate [extracellular space] <=> Isobutyrate [periplasm]. Isobutyrate transport via diffusion (extracellular to periplasm), encoded by NOCFIE_00509 or NOCFIE_01185.
- Indole 3 acetate [periplasm] <=> Indole 3 acetate [extracellular space]. Indole 3 acetate transport  exterior, no gene assigned.
- Inosine [extracellular space] <=> Inosine [periplasm]. Inosine transport via diffusion (extracellular to periplasm), no gene assigned.
- L-Cysteate [extracellular space] <=> L-Cysteate [periplasm]. L-cysteate transport via ABC system  (extracellular to periplasm), encoded by NOCFIE_00509 or NOCFIE_01185.
- Leucylleucine [extracellular space] <=> Leucylleucine [periplasm]. Leucylleucine transport via diffusion  extracellular to periplasm, no gene assigned.
- Maltohexaose [extracellular space] => Maltohexaose [periplasm]. Maltohexaose transport via diffusion (extracellular to periplasm) irreversible, no gene assigned.
- Oxalate [extracellular space] <=> Oxalate [periplasm]. Oxalate:Formate antiporter (extracellular to periplasm), encoded by NOCFIE_00509 or NOCFIE_01185.
- Pentanesulfonate [extracellular space] <=> Pentanesulfonate [periplasm]. Pentasulfonate transport via diffusion  extracellular to periplasm, no gene assigned.
- H+ [periplasm] + Protoheme [extracellular space] => H+ [cytosol] + Protoheme [periplasm]. Heme ton dependend transport system  extracellular to periplasm, encoded by NOCFIE_00820 and NOCFIE_03274 and NOCFIE_03275 and NOCFIE_03276.
- 1-Propanol [extracellular space] <=> 1-Propanol [periplasm]. Propanol transport via diffusion (extracellular to periplasm), encoded by NOCFIE_00509 or NOCFIE_01185.
- Pentanoate [extracellular space] <=> Pentanoate [periplasm]. Pentanoate transport via diffusion (extracellular to periplasm), encoded by NOCFIE_00509 or NOCFIE_01185.
- 3 Hydroxydodecanoic 5 en acid [periplasm] <=> 3 Hydroxydodecanoic 5 en acid [extracellular space]. R 3 Hydroxy acid transport diffusion C121  extracellularperiplasm, no gene assigned.
- H+ [periplasm] + Salmochelin-S4-Fe-III [extracellular space] => H+ [cytosol] + Salmochelin-S4-Fe-III [periplasm]. Salmochelin S4 Fe III transport via ton system extracellular, encoded by (NOCFIE_02522 and NOCFIE_02523) or (NOCFIE_02522 and NOCFIE_03275).
- H+ [periplasm] + Siroheme [extracellular space] => H+ [cytosol] + Siroheme [periplasm]. Siroheme ton dependend transport system  extracellular to periplasm, encoded by NOCFIE_00820 and NOCFIE_03274 and NOCFIE_03275 and NOCFIE_03276.
- 2 4 6 Trinitrotoluene [extracellular space] => 2 4 6 Trinitrotoluene [periplasm]. Trinitrotoluene transport via diffusion  extracellular to periplasm  irreversible, no gene assigned.
- Toluene [extracellular space] <=> Toluene [periplasm]. Toluene  outer membrane porin transport, encoded by NOCFIE_00509 or NOCFIE_01185.
- H+ [periplasm] + Tetracycline [periplasm] => H+ [cytosol] + Tetracycline [extracellular space]. Tetracycline transport via TolC system, encoded by NOCFIE_03391 or (NOCFIE_03391 and NOCFIE_04081).
- Uridine [extracellular space] <=> Uridine [periplasm]. Uridine transport via diffusion (extracellular to periplasm), no gene assigned.
- Novobiocin [extracellular space] <=> Novobiocin [periplasm]. Novobiocin transport via diffusion (extracellular to periplasm), spontaneous (no gene).
- H+ [periplasm] + Novobiocin [periplasm] => H+ [cytosol] + Novobiocin [extracellular space]. Novobiocin transport via TolC system, encoded by NOCFIE_03391 and NOCFIE_04081.